BPE_RA7 (Devlin-Moyer/macaw): flavin biosynthesis I (bacteria and plants)
Organism: an organism or community that the file does not name
8 reactions and 6 genes.

1. 3,4 dihydroxy-2-butanone-4-phosphate synthase;3,4-dihydroxy-2-butanone-4-phosphate synthase;3,4-dihydroxy-2-butanone 4-phosphate synthase (DIOHBUTANONEPSYN-RXN), EC 4.1.99.12
   D-ribulose 5-phosphate => 1-deoxy-L-glycero-tetrulose 4-phosphate + formate + H+  (system)
   Genes: BP0471 or BP3484

2. 6,7-dimethyl-8-ribityllumazine synthase (LUMAZINESYN-RXN), EC 2.5.1.78
   5-amino-6-(D-ribitylamino)uracil + 1-deoxy-L-glycero-tetrulose 4-phosphate => 6,7-dimethyl-8-(1-D-ribityl)lumazine + H+ + phosphate + 2 H2O  (system)
   Genes: BP3485

3. riboflavine synthetase;riboflavin synthase;riboflaving synthase (RIBOFLAVIN-SYN-RXN), EC 2.5.1.9
   2 6,7-dimethyl-8-(1-D-ribityl)lumazine + H+ => 5-amino-6-(D-ribitylamino)uracil + riboflavin  (system)
   Genes: BP2874

4. riboflavin kinase (RIBOFLAVINKIN-RXN), EC 2.7.1.26
   ATP + riboflavin => ADP + FMN + H+  (system)
   Genes: BP1754

5. FAD synthetase;FMN adenylyltransferase (FADSYN-RXN), EC 2.7.7.2
   ATP + FMN + H+ => FAD + diphosphate  (system)
   Genes: BP1754

6. GTP cyclohydrolase II (GTP-CYCLOHYDRO-II-RXN), EC 3.5.4.25
   GTP + 3 H2O => 2,5-diamino-6-(5-phospho-D-ribosylamino)pyrimidin-4(3H)-one + formate + diphosphate + 2 H+  (system)
   Genes: BP3484

7. diaminohydroxyphosphoribosylaminopyrimidine deaminase (RIBOFLAVINSYNDEAM-RXN), EC 3.5.4.26
   2,5-diamino-6-(5-phospho-D-ribosylamino)pyrimidin-4(3H)-one + H+ + H2O => ammonium + 5-amino-6-(5-phospho-D-ribosylamino)uracil  (system)
   Genes: BP2948

8. 5-amino-6-(5-phosphoribosylamino)uracil reductase (RIBOFLAVINSYNREDUC-RXN), EC 1.1.1.193
   5-amino-6-(5-phospho-D-ribosylamino)uracil + NADPH + H+ => 5-amino-6-(5-phospho-D-ribitylamino)uracil + NADP+  (system)
   Genes: BP2948